One subsystem of RA8 (SystemsBioinformatics/pub-data), a genome-scale metabolic model of Pseudomonas putida KT2440: 3 reactions and 7 genes.

1. 2-phosphoglycerate phosphatase;phosphoglycolate phosphatase;, EC 3.1.3.18
   2-phosphoglycolate + H2O -> glycolate + phosphate  (system)
   Genes: PP_0416 or PP_1764

2. 5,10-methylenetetrahydrofolate:glycine hydroxymethyltransferase;serine hydroxymethyltransferase, EC 2.1.2.1
   L-serine + H4PteGlun <-> glycine + (-)CH2H4folate + H2O  (system)
   Genes: PP_0322 or PP_0671

3. glycine cleavage complex;glycine decarboxylase;gcv system
   glycine + NAD+ + H4PteGlun <-> ammonium + CO2 + (-)CH2H4folate + NADH  (system)
   Genes: PP_0988 or PP_5192 or PP_5194

Genes: PP_0416, PP_1764, PP_0322, PP_0671, PP_0988, PP_5192, PP_5194

Subsystem: photorespiration